BiGGr 1045010_61: Cell Envelope Biosynthesis
Organism: Escherichia coli O157 (genome 1045010.61)
54 reactions and 37 genes.
The model file names no subsystems; reactions are grouped by the subsystem or pathway that their identifiers have in BiGG, VMH, KEGG or MetaCyc, so a group may be only a fragment of its pathway.

- alpha-D-glucosamine 1-phosphate(1-) <-> alpha-D-glucosamine 6-phosphate(1-) in the cytosol. phosphoglucosamine mutase (EC 5.4.2.10), encoded by LCJNCHEO_02692.
- D-glutamate(1-) <-> L-glutamate(1-) in the cytosol. glutamate racemase (EC 5.1.1.3), encoded by LCJNCHEO_01811.
- acetyl-CoA(4-) + alpha-D-glucosamine 1-phosphate(1-) -> N-acetyl-alpha-D-glucosamine 1-phosphate(2-) + coenzyme A(4-) + hydron in the cytosol. glucosamine-1-phosphate N-acetyltransferase (EC 2.3.1.157, 2.3.1.4), encoded by LCJNCHEO_02064.
- N-acetyl-alpha-D-glucosamine 1-phosphate(2-) + hydron + UTP(4-) -> diphosphate(3-) + UDP-N-acetyl-alpha-D-glucosamine(2-) in the cytosol. UDP-N-acetylglucosamine diphosphorylase (EC 2.7.7.23), encoded by LCJNCHEO_02064.
- UDP-N-acetyl-alpha-D-glucosamine(2-) <-> UDP-N-acetyl-alpha-D-mannosamine(2-) in the cytosol. UDP-N-acetylglucosamine 2-epimerase (EC 5.1.3.14), encoded by LCJNCHEO_02011.
- water + 2 NAD(1-) + UDP-N-acetyl-alpha-D-mannosamine(2-) -> 3 hydron + 2 NADH(2-) + UDP-N-acetyl-alpha-D-mannosaminouronate(3-) in the cytosol. UDP-N-acetyl-D-mannosamine oxidoreductase (EC 1.1.1.336), encoded by LCJNCHEO_02010.
- GDP-4-dehydro-6-deoxy-alpha-D-mannose(2-) + hydron + NADPH(4-) -> GDP-beta-L-fucose(2-) + NADP(3-) in the cytosol. GDP-4-oxo-L-fucose reductase (EC 1.1.1.271), encoded by LCJNCHEO_03934.
- dTTP(4-) + D-glucopyranose 1-phosphate(2-) + hydron -> dTDP-alpha-D-glucose(2-) + diphosphate(3-) in the cytosol. glucose-1-phosphate thymidylyltransferase (EC 2.7.7.24), encoded by LCJNCHEO_02008.
- dTDP-alpha-D-glucose(2-) -> dTDP-4-dehydro-6-deoxy-alpha-D-glucose(2-) + water in the cytosol. dTDPglucose 4,6-dehydratase (EC 4.2.1.46), encoded by LCJNCHEO_02009.
- dTDP-4-dehydro-6-deoxy-alpha-D-glucose(2-) -> dTDP-4-dehydro-beta-L-rhamnose(2-) in the cytosol. dTDP-4-dehydrorhamnose 3,5-epimerase (EC 5.1.3.13), encoded by GAP.
- dTDP-4-dehydro-beta-L-rhamnose(2-) + hydron + NADPH(4-) -> dTDP-6-deoxy-beta-L-mannose(2-) + NADP(3-) in the cytosol. dTDP-4-dehydrorhamnose reductase (EC 1.1.1.133), encoded by GAP.
- hydron + NADPH(4-) + UDP-N-acetyl-3-O-(1-carboxylatovinyl)-alpha-D-glucosamine(3-) -> NADP(3-) + UDP-N-acetyl-alpha-D-muramate(3-) in the cytosol. UDP-N-acetylenolpyruvoylglucosamine reductase (EC 1.3.1.98), encoded by LCJNCHEO_01806.
- L-alanine + ATP(4-) + UDP-N-acetyl-alpha-D-muramate(3-) -> ADP(3-) + hydron + hydrogenphosphate + UDP-N-acetylmuramoyl-L-alaninate(3-) in the cytosol. UDP-N-acetylmuramoyl-L-alanine synthetase (EC 6.3.2.8), encoded by LCJNCHEO_01284.
- 2 D-alanine + ATP(4-) <-> ADP(3-) + D-alanyl-D-alanine zwitterion + hydron + hydrogenphosphate in the cytosol. D-alanine-D-alanine ligase (reversible) (EC 6.3.2.4), encoded by LCJNCHEO_00948 or LCJNCHEO_01283.
- D-alanyl-D-alanine zwitterion + ATP(4-) + UDP-N-acetyl-alpha-D-muramoyl-L-alanyl-D-gamma-glutamyl-meso-2,6-diaminoheptanedioate(4-) -> ADP(3-) + hydron + hydrogenphosphate + UDP-N-acetylmuramoyl-L-alanyl-gamma-D-glutamyl-meso-2,6-diaminopimeloyl-D-alanyl-D-alaninate(4-) in the cytosol. UDP-N-acetylmuramoyl-L-alanyl-D-glutamyl-meso-2,6-diaminopimeloyl-D-alanyl-D-alanine synthetase (EC 6.3.2.10), encoded by LCJNCHEO_01289.
- D-glucopyranose 1-phosphate(2-) + hydron + UTP(4-) -> diphosphate(3-) + UDP-alpha-D-glucose(2-) in the cytosol. UTP-glucose-1-phosphate uridylyltransferase (irreversible) (EC 2.7.7.64, 2.7.7.9), encoded by LCJNCHEO_05119.
- water + 2 NAD(1-) + UDP-alpha-D-glucose(2-) -> 3 hydron + 2 NADH(2-) + UDP-alpha-D-glucuronate(3-) in the cytosol. UDPglucose 6-dehydrogenase (EC 1.1.1.22), encoded by LCJNCHEO_03959.
- GDP(3-) + hydron + alpha-D-mannose 1-phosphate(2-) -> GDP-alpha-D-mannose(2-) + hydrogenphosphate in the cytosol. mannose-1-phosphate guanylyltransferase (GDP) (EC 2.7.7.22), encoded by LCJNCHEO_03937.
- GDP-alpha-D-mannose(2-) + water -> GDP(3-) + hydron + D-mannopyranose in the cytosol. GDP-mannose mannosyl hydrolase, encoded by LCJNCHEO_03935.
- GDP-alpha-D-mannose(2-) + water -> guanosine 5'-monophosphate(2-) + 2 hydron + alpha-D-mannose 1-phosphate(2-) in the cytosol. GDP-mannose phyrophosphatase (EC 3.6.1.-, 3.6.1.21), encoded by LCJNCHEO_03440.
- ditrans,polycis-undecaprenyl phosphate(2-) + UDP-alpha-D-glucose(2-) <-> alpha-D-glucosyl ditrans,polycis-undecaprenyl diphosphate(2-) + uridine 5'-monophosphate(2-) in the cytosol. undecaprenyl-phosphate glucose phosphotransferase, encoded by LCJNCHEO_03939.
- ditrans,polycis-undecaprenyl phosphate(2-) + UDP-N-acetylmuramoyl-L-alanyl-gamma-D-glutamyl-meso-2,6-diaminopimeloyl-D-alanyl-D-alaninate(4-) -> undecaprenyldiphospho-N-acetylmuramoyl-L-alanyl-D-gamma-glutamyl-meso-2,6-diaminopimeloyl-D-alanyl-D-alanine(4-) + uridine 5'-monophosphate(2-) in the cytosol. phospho-N-acetylmuramoyl-pentapeptide-transferase (meso-2,6-diaminopimelate) (EC 2.7.8.13), encoded by LCJNCHEO_01288.
- UDP-N-acetyl-alpha-D-glucosamine(2-) + undecaprenyldiphospho-N-acetylmuramoyl-L-alanyl-D-gamma-glutamyl-meso-2,6-diaminopimeloyl-D-alanyl-D-alanine(4-) -> hydron + undecaprenyldiphospho-N-acetyl-(N-acetylglucosaminyl)muramoyl-L-alanyl-D-gamma-glutamyl-meso-2,6-diaminopimeloyl-D-alanyl-D-alanine(4-) + UDP(3-) in the cytosol. UDP-N-acetylglucosamine-N-acetylmuramyl-(pentapeptide)pyrophosphoryl-undecaprenol N-acetylglucosamine transferase (EC 2.4.1.227), encoded by LCJNCHEO_01285.
- ATP(4-) + D-glutamate(1-) + UDP-N-acetylmuramoyl-L-alaninate(3-) -> ADP(3-) + hydron + hydrogenphosphate + UDP-N-acetyl-alpha-D-muramoyl-L-alanyl-D-glutamate(4-) in the cytosol. UDP-N-acetylmuramoyl-L-alanyl-D-glutamate synthetase (EC 6.3.2.9), encoded by LCJNCHEO_01287.
- meso-2,6-diaminopimelic acid dizwitterion + ATP(4-) + UDP-N-acetyl-alpha-D-muramoyl-L-alanyl-D-glutamate(4-) -> ADP(3-) + hydron + hydrogenphosphate + UDP-N-acetyl-alpha-D-muramoyl-L-alanyl-D-gamma-glutamyl-meso-2,6-diaminoheptanedioate(4-) in the cytosol. UDP-N-acetylmuramoyl-L-alanyl-D-glutamyl-meso-2,6-diaminopimelate synthetase (EC 6.3.2.13), encoded by LCJNCHEO_01290.
- UDP-N-acetyl-alpha-D-mannosaminouronate(3-) + N-acetyl-alpha-D-glucosaminyl-1-diphospho-ditrans,polycis-undecaprenol(2-) -> hydron + UDP(3-) + beta-D-ManNAcA-(1->4)-alpha-D-GlcNAc-1-diphospho-ditrans,polycis-undecaprenol(3-) in the cytosol. UDP-N-acetyl-D-mannosaminuronic acid transferase (EC 2.4.1.180), encoded by LCJNCHEO_02002.
- UDP-N-acetyl-alpha-D-glucosamine(2-) + ditrans,polycis-undecaprenyl phosphate(2-) -> uridine 5'-monophosphate(2-) + N-acetyl-alpha-D-glucosaminyl-1-diphospho-ditrans,polycis-undecaprenol(2-) in the cytosol. UDP-N-acetylglucosamine:undecaprenylphosphate N-acetylglucosamine -1-phosphate transferase, encoded by LCJNCHEO_02013.
- ATP(4-) [cytosol] + coenzyme A(4-) [cytosol] + hydron [periplasm] + hexadecanoate [periplasm] -> adenosine 5'-monophosphate(2-) [cytosol] + hydron [cytosol] + palmitoyl-CoA(4-) [cytosol] + diphosphate(3-) [cytosol]. fatty-acid-CoA ligase (hexadecanoate transport via vectoral Co-A coupling), encoded by LCJNCHEO_04381 or LCJNCHEO_04275.
- water + palmitoyl-CoA(4-) -> coenzyme A(4-) + hydron + hexadecanoate in the cytosol. fatty-acid-CoA thioesterase (hexadecanoate) (EC 3.1.2.2, 3.1.2.22), encoded by LCJNCHEO_00873.
- ATP(4-) [cytosol] + coenzyme A(4-) [cytosol] + hydron [periplasm] + octadecanoate [periplasm] -> adenosine 5'-monophosphate(2-) [cytosol] + hydron [cytosol] + diphosphate(3-) [cytosol] + stearoyl-CoA(4-) [cytosol]. fatty-acid-CoA ligase (octadecanoate transport via vectoral Co-A coupling), encoded by LCJNCHEO_04381 or LCJNCHEO_04275.
- water + stearoyl-CoA(4-) -> coenzyme A(4-) + hydron + octadecanoate in the cytosol. fatty-acid-CoA thioesterase (octadecanoate) (EC 3.1.2.2), encoded by LCJNCHEO_00873.
- ATP(4-) [cytosol] + coenzyme A(4-) [cytosol] + hydron [periplasm] + octanoate [periplasm] -> adenosine 5'-monophosphate(2-) [cytosol] + hydron [cytosol] + octanoyl-CoA(4-) [cytosol] + diphosphate(3-) [cytosol]. fatty-acid-CoA ligase (octanoate transport via vectoral Co-A coupling), encoded by LCJNCHEO_04275 or LCJNCHEO_04381.
- water + octanoyl-CoA(4-) -> coenzyme A(4-) + hydron + octanoate in the cytosol. fatty-acid-CoA thioesterase (octanoate), encoded by LCJNCHEO_00873.
- ATP(4-) [cytosol] + coenzyme A(4-) [cytosol] + hydron [periplasm] + hexanoate [periplasm] -> adenosine 5'-monophosphate(2-) [cytosol] + hydron [cytosol] + hexanoyl-CoA(4-) [cytosol] + diphosphate(3-) [cytosol]. fatty-acid-CoA ligase (hexanoate transport via vectoral Co-A coupling), encoded by LCJNCHEO_04275 or LCJNCHEO_04381.
- water + hexanoyl-CoA(4-) -> coenzyme A(4-) + hydron + hexanoate in the cytosol. fatty-acid-CoA thioesterase (hexanoate), encoded by LCJNCHEO_00873.
- ATP(4-) [cytosol] + coenzyme A(4-) [cytosol] + decanoate [periplasm] + hydron [periplasm] -> adenosine 5'-monophosphate(2-) [cytosol] + decanoyl-CoA(4-) [cytosol] + hydron [cytosol] + diphosphate(3-) [cytosol]. fatty-acid-CoA ligase (decanoate transport via vectoral Co-A coupling), encoded by LCJNCHEO_04275 or LCJNCHEO_04381.
- decanoyl-CoA(4-) + water -> coenzyme A(4-) + decanoate + hydron in the cytosol. fatty-acid-CoA thioesterase (decanoate) (EC 3.1.2.2), encoded by LCJNCHEO_00873.
- ATP(4-) [cytosol] + coenzyme A(4-) [cytosol] + dodecanoate [periplasm] + hydron [periplasm] -> adenosine 5'-monophosphate(2-) [cytosol] + lauroyl-CoA(4-) [cytosol] + hydron [cytosol] + diphosphate(3-) [cytosol]. fatty-acid-CoA ligase (dodecanoate transport via vectoral Co-A coupling), encoded by LCJNCHEO_04381 or LCJNCHEO_04275.
- lauroyl-CoA(4-) + water -> coenzyme A(4-) + dodecanoate + hydron in the cytosol. fatty-acid-CoA thioesterase (dodecanoate) (EC 3.1.2.2), encoded by LCJNCHEO_00873.
- ATP(4-) [cytosol] + coenzyme A(4-) [cytosol] + hydron [periplasm] + tetradecanoate [periplasm] -> adenosine 5'-monophosphate(2-) [cytosol] + hydron [cytosol] + diphosphate(3-) [cytosol] + myristoyl-CoA(4-) [cytosol]. fatty-acid-CoA ligase (tetradecanoate transport via vectoral Co-A coupling), encoded by LCJNCHEO_04381 or LCJNCHEO_04275.
- water + myristoyl-CoA(4-) -> coenzyme A(4-) + hydron + tetradecanoate in the cytosol. fatty-acid-CoA thioesterase (tetradecanoate) (EC 3.1.2.2), encoded by LCJNCHEO_00873.
- ATP(4-) [cytosol] + coenzyme A(4-) [cytosol] + hydron [periplasm] + oleate [periplasm] -> adenosine 5'-monophosphate(2-) [cytosol] + hydron [cytosol] + oleoyl-CoA(4-) [cytosol] + diphosphate(3-) [cytosol]. fatty-acid-CoA ligase (octadecenoate transport via vectoral Co-A coupling), encoded by LCJNCHEO_04275 or LCJNCHEO_04381.
- water + oleoyl-CoA(4-) -> coenzyme A(4-) + hydron + oleate in the cytosol. fatty-acid-CoA thioesterase (octadecenoate), encoded by LCJNCHEO_00873.
- ATP(4-) [cytosol] + coenzyme A(4-) [cytosol] + hydron [periplasm] + myristoleate [periplasm] -> adenosine 5'-monophosphate(2-) [cytosol] + hydron [cytosol] + diphosphate(3-) [cytosol] + (9Z)-myristoleoyl-CoA(4-) [cytosol]. fatty-acid-CoA ligase (tetradecenoate transport via vectoral Co-A coupling), encoded by LCJNCHEO_04381 or LCJNCHEO_04275.
- water + (9Z)-myristoleoyl-CoA(4-) -> coenzyme A(4-) + hydron + myristoleate in the cytosol. fatty-acid-CoA thioesterase (tetradecenoate), encoded by LCJNCHEO_00873.
- ATP(4-) [cytosol] + coenzyme A(4-) [cytosol] + hydron [periplasm] + palmitoleate [periplasm] -> adenosine 5'-monophosphate(2-) [cytosol] + hydron [cytosol] + palmitoleoyl-CoA(4-) [cytosol] + diphosphate(3-) [cytosol]. fatty-acid-CoA ligase (hexadecenoate transport via vectoral Co-A coupling), encoded by LCJNCHEO_04275 or LCJNCHEO_04381.
- water + palmitoleoyl-CoA(4-) -> coenzyme A(4-) + hydron + palmitoleate in the cytosol. fatty-acid-CoA thioesterase (hexadecenoate), encoded by LCJNCHEO_00873.
- beta-D-fructofuranose 6-phosphate(2-) + L-glutamine -> alpha-D-glucosamine 6-phosphate(1-) + L-glutamate(1-) in the cytosol. glutamine-fructose-6-phosphate transaminase (EC 2.6.1.16), encoded by LCJNCHEO_02065.
- ethanolaminium(1+) -> acetaldehyde + ammonium in the cytosol. Ethanolamine ammonia-lyase (EC 4.3.1.7), encoded by LCJNCHEO_03458 and LCJNCHEO_03459.
- water + 1D-myo-inositol 1-phosphate(2-) -> myo-inositol + hydrogenphosphate in the cytosol. myo-inositol 1-phosphatase (EC 3.1.3.25), encoded by LCJNCHEO_03366.
- water + ditrans,polycis-undecaprenyl diphosphate(3-) -> hydron + hydrogenphosphate + ditrans,polycis-undecaprenyl phosphate(2-) in the cytosol. undecaprenyl-diphosphatase, encoded by LCJNCHEO_00445 or LCJNCHEO_04951 or LCJNCHEO_02814.
- water + ditrans,polycis-undecaprenyl diphosphate(3-) -> hydron + hydrogenphosphate + ditrans,polycis-undecaprenyl phosphate(2-) in the periplasm. undecaprenyl-diphosphatase (periplasm), encoded by LCJNCHEO_04951 or LCJNCHEO_02814 or LCJNCHEO_00445.
- 5-dehydro-4-deoxy-D-glucuronate -> 3-deoxy-D-glycero-hexo-2,5-diulosonate in the cytosol. 5-keto-4-deoxyuronate isomerase, encoded by LCJNCHEO_03048.
- UDP-alpha-D-galactose(2-) -> UDP-alpha-D-galactofuranose(2-) in the cytosol. UDPgalactopyranose mutase (EC 5.4.99.9), encoded by GAP.

Genes: LCJNCHEO_02692, LCJNCHEO_02064, LCJNCHEO_01811, LCJNCHEO_02011, LCJNCHEO_03934, LCJNCHEO_02008, LCJNCHEO_02009, LCJNCHEO_01806, LCJNCHEO_01288, LCJNCHEO_01285, LCJNCHEO_05119, LCJNCHEO_01290, LCJNCHEO_01284, LCJNCHEO_01287, LCJNCHEO_01289, LCJNCHEO_02065, LCJNCHEO_03458, LCJNCHEO_03459, LCJNCHEO_03937, LCJNCHEO_03366, LCJNCHEO_03959, LCJNCHEO_02010, LCJNCHEO_02002, LCJNCHEO_02013, LCJNCHEO_04381, LCJNCHEO_04275, LCJNCHEO_00445, LCJNCHEO_04951, LCJNCHEO_02814, LCJNCHEO_00873, LCJNCHEO_03935, LCJNCHEO_00948, LCJNCHEO_01283, LCJNCHEO_03048, LCJNCHEO_03440, LCJNCHEO_03939, GAP